Organism: Mus musculus
Category: Metabolic
Propagated by homology from PW027263

## Description
A triglyceride (TG, triacylglycerol, TAG, or triacylglyceride) is an ester derived from glycerol and three fatty acids. Triglycerides are the main constituents of body fat in humans and other animals, as well as vegetable fat. They are also present in the blood to enable the bidirectional transference of adipose fat and blood glucose from the liver, and are a major component of human skin oils (Wikipedia). De novo biosynthesis of triglycerides is also known as the phosphatidic acid pathway, and it is mainly associated with the liver and adipose tissue. All membrane-localized enzymes are coloured dark green in the image. First, dihydroxyacetone phosphate (or glycerone phosphate) from glycolysis is used by the cytosolic enzyme glycerol-3-phosphate dehydrogenase [NAD(+)] to synthesize sn-glycerol 3-phosphate. Second, the mitochondrial outer membrane enzyme glycerol-3-phosphate acyltransferase esterifies an acyl-group to the sn-1 position of sn-glycerol 3-phosphate to form 1-acyl-sn-glycerol 3-phosphate (lysophosphatidic acid or LPA). The next three steps are localized to the endoplasmic reticulum membrane. The enzyme 1-acyl-sn-glycerol-3-phosphate acyltransferase converts LPA into phosphatidic acid (1,2-diacyl-sn-glycerol 3-phosphate) by esterifying an acyl-group to the sn-2 position of the glycerol backbone. Next, magnesium-dependent phosphatidate phosphatase catalyzes the conversion of phosphatidic acid into diacylglycerol. Last, the enzyme diacylglycerol O-acyltransferase synthesizes triacylglycerol from diacylglycerol and a fatty acyl-CoA.

## Proteins
Diacylglycerol O-acyltransferase 1 (Dgat1, Q9Z2A7); Glycerol-3-phosphate acyltransferase 1, mitochondrial (Gpam, Q61586); Phosphatidate phosphatase LPIN1 (Lpin1, Q91ZP3); 1-acyl-sn-glycerol-3-phosphate acyltransferase beta (Agpat2, Q8K3K7); Glycerol-3-phosphate dehydrogenase [NAD(+)], cytoplasmic (Gpd1, P13707)

## Metabolites
Coenzyme A; DG(21:0/8:0/0:0); Dihydroxyacetone phosphate; Glycerol 3-phosphate; Heneicosanoyl-CoA; Hydrogen Ion; LPA(21:0/0:0); NAD; NADH; Octanoyl-CoA; PA(21:0/8:0); Phosphate; Stearoyl-CoA; TG(21:0/8:0/18:0); Water

## Reactions
1. NADH + Dihydroxyacetone phosphate + Hydrogen Ion => NAD + Glycerol 3-phosphate; catalysed by Glycerol-3-phosphate dehydrogenase [NAD(+)], cytoplasmic (Gpd1)
2. Heneicosanoyl-CoA + Glycerol 3-phosphate => Coenzyme A + LPA(21:0/0:0); catalysed by Glycerol-3-phosphate acyltransferase 1, mitochondrial (Gpam)
3. Transport: LPA(21:0/0:0) [Mitochondrial Outer Membrane] => LPA(21:0/0:0) [Endoplasmic Reticulum Membrane]
4. LPA(21:0/0:0) + Octanoyl-CoA => Coenzyme A + PA(21:0/8:0); catalysed by 1-acyl-sn-glycerol-3-phosphate acyltransferase beta (Agpat2)
5. Water + PA(21:0/8:0) => DG(21:0/8:0/0:0) + Phosphate; catalysed by Phosphatidate phosphatase LPIN1 (Lpin1)
6. Stearoyl-CoA + DG(21:0/8:0/0:0) => TG(21:0/8:0/18:0) + Coenzyme A; catalysed by Diacylglycerol O-acyltransferase 1 (Dgat1)

## Linked pathways
Glycolysis via Dihydroxyacetone phosphate

## References
PMID 8944226

Pathway: De Novo Triacylglycerol Biosynthesis TG(21:0/8:0/18:0) (SMP0101077, PW102117)